Glycine, serine, alanine, and threonine metabolism in Staphylococcus aureus subsp aureus 55 2053
Subsystem of AGORA2 Staphylococcus aureus subsp aureus 55 2053, a genome-scale metabolic model of Staphylococcus aureus subsp aureus 55 2053, version 2.01. It holds 21 reactions and 23 genes.

reaction | equation | compartment | EC | gene rule | PMID
ASPKi: aspartate kinase, irreversible | L-aspartate + ATP → 4-Phospho-L-aspartate + ADP | cytosol | - | 585143.3.1877.peg or 585143.3.1878.peg or 585143.3.1941.peg | -
ASAD: aspartate-semialdehyde dehydrogenase | L-Aspartate 4-semialdehyde + Nicotinamide adenine dinucleotide phosphate + hydrogenphosphate ⇌ 4-Phospho-L-aspartate + proton + Nicotinamide adenine dinucleotide phosphate - reduced | cytosol | 1.2.1.11 | 585143.3.1942_2.peg | -
CHOLD: choline dehydrogenase | Choline + Nicotinamide adenine dinucleotide → betaine aldehyde + proton + Nicotinamide adenine dinucleotide - reduced | cytosol | 1.1.1.-, 1.1.1.1 | SAAG_RS13335 | -
BETALDHx: betaine-aldehyde dehydrogenase | betaine aldehyde + Water + Nicotinamide adenine dinucleotide → glycine betaine + 2 proton + Nicotinamide adenine dinucleotide - reduced | cytosol | 1.2.1.8 | SAAG_RS13340 | -
BETALDHy: betaine-aldehyde dehydrogenase | betaine aldehyde + Water + Nicotinamide adenine dinucleotide phosphate → glycine betaine + 2 proton + Nicotinamide adenine dinucleotide phosphate - reduced | cytosol | 1.2.1.8 | SAAG_RS13340 | -
GLYD: glycerate dehydrogenase | proton + 3-hydroxypyruvate + Nicotinamide adenine dinucleotide - reduced ⇌ D-glycerate + Nicotinamide adenine dinucleotide | cytosol | 1.1.1.29 | SAAG_RS11700 or SAAG_RS03900 | -
GLYDy: Glycerate dehydrogenase (NADP) | proton + 3-hydroxypyruvate + Nicotinamide adenine dinucleotide phosphate - reduced ⇌ D-glycerate + Nicotinamide adenine dinucleotide phosphate | cytosol | 1.1.1.79, 1.1.1.81 | SAAG_RS11700 or SAAG_RS03900 | -
HSDx: homoserine dehydrogenase (NADH) | L-homoserine + Nicotinamide adenine dinucleotide ⇌ L-Aspartate 4-semialdehyde + proton + Nicotinamide adenine dinucleotide - reduced | cytosol | 1.1.1.3 | 585143.3.1879.peg | -
HSDy: homoserine dehydrogenase (NADPH) | L-homoserine + Nicotinamide adenine dinucleotide phosphate ⇌ L-Aspartate 4-semialdehyde + proton + Nicotinamide adenine dinucleotide phosphate - reduced | cytosol | 1.1.1.3 | 585143.3.1879.peg | -
HSK: homoserine kinase | ATP + L-homoserine → ADP + proton + O-phosphonato-L-homoserine(2-) | cytosol | 2.7.1.39 | 585143.3.1881_6.peg | -
THRS: Threonine Synthase | Water + O-phosphonato-L-homoserine(2-) → hydrogenphosphate + L-threonine | cytosol | 4.2.3.1 | 585143.3.1880.peg | -
THRAi: Threonine aldolase | L-threonine → Acetaldehyde + Glycine | cytosol | - | 585143.3.1866.peg | -
GCCa: glycine-cleavage complex | Glycine + proton + Lipoylprotein → S-Aminomethyldihydrolipoylprotein + Carbon dioxide | cytosol | 1.4.4.2 | SAAG_RS07525 or SAAG_RS07530 | -
GCCb: glycine cleavage complex | S-Aminomethyldihydrolipoylprotein + 5,6,7,8-Tetrahydrofolate → Dihydrolipolprotein + 5,10-Methylenetetrahydrofolate + Ammonium | cytosol | 2.1.2.10 | SAAG_RS07535 and SAAG_RS03635 | -
GCCc: glycine-cleavage complex | Dihydrolipolprotein + Nicotinamide adenine dinucleotide → proton + Lipoylprotein + Nicotinamide adenine dinucleotide - reduced | cytosol | 1.8.1.4 | (SAAG_RS03635 and unknown gene) or (SAAG_RS03635 and SAAG_RS07530 and SAAG_RS07525) | -
GHMT2r: Glycine Hydroxymethyltransferase, Reversible | L-serine + 5,6,7,8-Tetrahydrofolate ⇌ Glycine + Water + 5,10-Methylenetetrahydrofolate | cytosol | 2.1.2.1 | 585143.3.2667.peg | -
GLYATi: glycine C-acetyltransferase irreversible | Acetyl-CoA + Glycine → L-2-amino-3-oxobutanoic acid + Coenzyme A | cytosol | - | 585143.3.1060_4.peg | -
THRD: L-threonine dehydrogenase | Nicotinamide adenine dinucleotide + L-threonine → L-2-amino-3-oxobutanoic acid + proton + Nicotinamide adenine dinucleotide - reduced | cytosol | 1.1.1.103 | 585143.3.1063.peg | -
THRD_L: L-Threonine Deaminase | L-threonine → 2-Oxobutanoate + Ammonium | cytosol | 4.3.1.19 | 585143.3.1641_2.peg or 585143.3.2611_3.peg | -
PSERT: Phosphoserine Transaminase | 3-phosphonatooxypyruvate(3-) + L-glutamate → 2-Oxoglutarate + O-Phospho-L-serine | cytosol | 2.6.1.52 | 585143.3.2253_3.peg | -
PSP_L: Phosphoserine Phosphatase (L-Serine) | Water + O-Phospho-L-serine → hydrogenphosphate + L-serine | cytosol | 3.1.3.3 | 585143.3.2255_4.peg | -